Glutamate metabolism in an organism or community that the file does not name
Subsystem of E3M17 (sirno/niche_expansion_data), a genome-scale metabolic model of an organism or community that the file does not name. It holds 6 reactions and 7 genes.
The model file names no subsystems; reactions are grouped by the subsystem or pathway that their identifiers have in BiGG, VMH, KEGG or MetaCyc, so a group may be only a fragment of its pathway.

reaction | equation | compartment | EC | gene rule | PMID
Glutamine synthetase | ATP + L-Glutamate + Ammonium → ADP + L-Glutamine + H+ + Phosphate | cytosol | 6.3.1.2 | SEED_fig_6666666_289144_peg_3061 | -
Glutaminase | L-Glutamine + H2O → L-Glutamate + Ammonium | cytosol | 6.3.5.5 | SEED_fig_6666666_289144_peg_857 | -
Glutamate Decarboxylase | L-Glutamate + H+ → 4-Aminobutanoate + CO2 | cytosol | 4.1.1.15 | SEED_fig_6666666_289144_peg_3277 | -
Glutamate dehydrogenase  NAD | L-Glutamate + H2O + NAD+ → 2-Oxoglutarate + H+ + NADH + Ammonium | cytosol | 1.4.1.4 | SEED_fig_6666666_289144_peg_1512 | -
Glutamate synthase  NADH2 | 2-Oxoglutarate + L-Glutamine + H+ + NADH → 2 L-Glutamate + NAD+ | cytosol | 1.4.1.14 | SEED_fig_6666666_289144_peg_3845 | -
Glutamate synthase (NADPH) | 2-Oxoglutarate + L-Glutamine + H+ + NADPH → 2 L-Glutamate + NADP+ | cytosol | 1.4.1.13 | SEED_fig_6666666_289144_peg_2762 or (SEED_fig_6666666_289144_peg_2761 and SEED_fig_6666666_289144_peg_2762) | -

Genes: SEED_fig_6666666_289144_peg_3061, SEED_fig_6666666_289144_peg_3277, SEED_fig_6666666_289144_peg_1512, SEED_fig_6666666_289144_peg_857, SEED_fig_6666666_289144_peg_3845, SEED_fig_6666666_289144_peg_2762, SEED_fig_6666666_289144_peg_2761